iYL1228 strain model iKP_HM1190: Pentose Phosphate Pathway
Organism: Klebsiella pneumoniae strain iKP_HM1190
10 reactions and 11 genes.

reaction | equation | compartment | EC | gene rule | PMID
Glucose 6-phosphate dehydrogenase | D-Glucose 6-phosphate + NADP+ <=> 6-phospho-D-glucono-1,5-lactone + H+ + NADPH | cytosol | 1.1.1.363, 1.1.1.49 | KPHM_04294 | -
6-phosphogluconolactonase | 6-phospho-D-glucono-1,5-lactone + H2O => 6-Phospho-D-gluconate + H+ | cytosol | 3.1.1.31 | KPHM_04508 | -
6-phosphogluconate dehydratase | 6-Phospho-D-gluconate => 2-Dehydro-3-deoxy-D-gluconate 6-phosphate + H2O | cytosol | 4.2.1.12 | KPHM_04295 | -
2-dehydro-3-deoxy-phosphogluconate aldolase | 2-Dehydro-3-deoxy-D-gluconate 6-phosphate => Glyceraldehyde 3-phosphate + Pyruvate | cytosol | 4.1.2.14, 4.1.2.55 | KPHM_04296 | -
Transaldolase | Glyceraldehyde 3-phosphate + Sedoheptulose 7-phosphate <=> D-Erythrose 4-phosphate + D-Fructose 6-phosphate | cytosol | 2.2.1.2 | KPHM_01834 or KPHM_00555 | -
Transketolase | D-Erythrose 4-phosphate + D-Xylulose 5-phosphate <=> D-Fructose 6-phosphate + Glyceraldehyde 3-phosphate | cytosol | 2.2.1.1 | KPHM_01835 or KPHM_02195 | -
Transketolase | Alpha-D-Ribose 5-phosphate + D-Xylulose 5-phosphate <=> Glyceraldehyde 3-phosphate + Sedoheptulose 7-phosphate | cytosol | 2.2.1.1 | KPHM_02195 or KPHM_01835 | -
Phosphogluconate dehydrogenase | 6-Phospho-D-gluconate + NADP+ => CO2 + NADPH + D-Ribulose 5-phosphate | cytosol | 1.1.1.351, 1.1.1.44 | KPHM_01046 | -
Ribulose 5-phosphate 3-epimerase | D-Ribulose 5-phosphate <=> D-Xylulose 5-phosphate | cytosol | 5.1.3.1 | KPHM_03521 | -
Ribose-5-phosphate isomerase | Alpha-D-Ribose 5-phosphate <=> D-Ribulose 5-phosphate | cytosol | 5.3.1.6 | KPHM_02203 | -

Genes: KPHM_04296, KPHM_04295, KPHM_04294, KPHM_01046, KPHM_04508, KPHM_03521, KPHM_02203, KPHM_01834, KPHM_00555, KPHM_02195, KPHM_01835